Cardiolipin Biosynthesis CL(i-16:0/a-17:0/18:0/i-24:0) (PW578651)

Organism: Bos taurus
Category: Metabolic
Propagated by homology from PW374980

Summary:
Cardiolipin (CL) is an important component of the inner mitochondrial membrane where it constitutes about 20% of the total lipid composition. It is essential for the optimal function of numerous enzymes that are involved in mitochondrial energy metabolism (Wikipedia). Cardiolipin biosynthesis occurs mainly in the mitochondria, but there also exists an alternative synthesis route for CDP-diacylglycerol that takes place in the endoplasmic reticulum. This second route may supplement this pathway. All membrane-localized enzymes are coloured dark green in the image. First, dihydroxyacetone phosphate (or glycerone phosphate) from glycolysis is used by the cytosolic enzyme glycerol-3-phosphate dehydrogenase [NAD(+)] to synthesize sn-glycerol 3-phosphate. Second, the mitochondrial outer membrane enzyme glycerol-3-phosphate acyltransferase esterifies an acyl-group to the sn-1 position of sn-glycerol 3-phosphate to form 1-acyl-sn-glycerol 3-phosphate (lysophosphatidic acid or LPA). Third, the enzyme 1-acyl-sn-glycerol-3-phosphate acyltransferase converts LPA into phosphatidic acid (PA or 1,2-diacyl-sn-glycerol 3-phosphate) by esterifying an acyl-group to the sn-2 position of the glycerol backbone. PA is then transferred to the inner mitochondrial membrane to continue cardiolipin synthesis. Fourth, magnesium-dependent phosphatidate cytidylyltransferase catalyzes the conversion of PA into CDP-diacylglycerol. Fifth, CDP-diacylglycerol--glycerol-3-phosphate 3-phosphatidyltransferase synthesizes phosphatidylglycerophosphate (PGP). Sixth, phosphatidylglycerophosphatase and protein-tyrosine phosphatase dephosphorylates PGP to form phosphatidylglycerol (PG). Last, cardiolipin synthase catalyzes the synthesis of cardiolipin by transferring a phosphatidyl group from a second CDP-diacylglycerol to PG. It requires a divalent metal cation cofactor.

Proteins:
Glycerol-3-phosphate dehydrogenase [NAD(+)], cytoplasmic (GPD1, Q5EA88); Glycerol-3-phosphate dehydrogenase [NAD(+)], cytoplasmic (GPD1, Q2HJE6); Phosphatidate cytidylyltransferase 2 (CDS2, A0JNC1); CDP-diacylglycerol--glycerol-3-phosphate 3-phosphatidyltransferase, mitochondrial (PGS1, Q2KJ28); Glycerol-3-phosphate acyltransferase; 1-Acyl-sn-glycerol-3-phosphate acyltransferase epsilon; Phosphatidylglycerophosphatase and protein-tyrosine phosphatase 1; Cardiolipin synthase

Genes in the diagram:
GPAM, AGPAT4, PTPMT1, CRLS1

Metabolites:
Anteisoheptadecanoyl-CoA; CDP-DG(i-16:0/a-17:0); Coenzyme A; Cytidine monophosphate; Cytidine triphosphate; Dihydroxyacetone phosphate; Glycerol 3-phosphate; Hydrogen Ion; Isohexadecanoyl-CoA; NAD; NADH; PG(16:0/16:0); Phosphate; Pyrophosphate; Water

Reactions among these elements:
1. Dihydroxyacetone phosphate + NADH => Glycerol 3-phosphate + NAD; enzyme: Glycerol-3-phosphate dehydrogenase [NAD(+)], cytoplasmic (GPD1)